A KEGG organism pathway
Organism: Methanothermobacter marburgensis (Prokaryotes > Archaea > Methanobacteriota > Methanothermobacter)
Projected from a reference pathway through KEGG orthologs, so not all of it need apply to this organism.

Reaction sequence 1:
Step 1: Uroporphyrinogen III => Precorrin 2. 2 S-Adenosyl-L-methionine + Uroporphyrinogen III <=> 2 S-Adenosyl-L-homocysteine + Precorrin 2 (R03194, EC 2.1.1.107). Catalysed by uroporphyrin-III C-methyltransferase: cysG1 (MTBMA_c06180).
Step 2: Precorrin 2 => Sirohydrochlorin. Precorrin 2 + NAD+ <=> Sirohydrochlorin + NADH + H+ (R03947, EC 1.3.1.76). Catalysed by precorrin-2 dehydrogenase: cysG2 (MTBMA_c13950).
Step 3: Sirohydrochlorin => Cobalt-sirohydrochlorin. Sirohydrochlorin + Cobalt ion <=> Cobalt-sirohydrochlorin + 2 H+ (R05807, EC 4.99.1.3). Catalysed by sirohydrochlorin cobalto/nickelchelatase: cbiX (MTBMA_c17830).
Step 4: Cobalt-sirohydrochlorin => Cobalt-factor III. Cobalt-sirohydrochlorin + S-Adenosyl-L-methionine <=> Cobalt-factor III + S-Adenosyl-L-homocysteine (R05808, EC 2.1.1.151). Catalysed by precorrin-2/cobalt-factor-2 C20-methyltransferase: cbiL (MTBMA_c17380).
Step 5: Cobalt-factor III => Cobalt-precorrin 4. S-Adenosyl-L-methionine + Cobalt-factor III + Reduced acceptor <=> S-Adenosyl-L-homocysteine + Cobalt-precorrin 4 + Acceptor (R11580, EC 2.1.1.272). Catalysed by precorrin-3B C17-methyltransferase / cobalt-factor III methyltransferase: cbiH (MTBMA_c17900).
Step 6: Cobalt-precorrin 4 => Cobalt-precorrin 5A. Cobalt-precorrin 4 + S-Adenosyl-L-methionine <=> Cobalt-precorrin 5A + S-Adenosyl-L-homocysteine (R05810, EC 2.1.1.271). Catalysed by precorrin-4/cobalt-precorrin-4 C11-methyltransferase: cbiF (MTBMA_c09820).
Step 7: Cobalt-precorrin 5A => Cobalt-precorrin 5B. Cobalt-precorrin 5A + H2O <=> Cobalt-precorrin 5B + Acetaldehyde (R07772, EC 3.7.1.12). Catalysed by cobalt-precorrin 5A hydrolase: cbiG (MTBMA_c17950).
Step 8: Cobalt-precorrin 5B => Cobalt-precorrin 6. Cobalt-precorrin 5B + S-Adenosyl-L-methionine <=> Cobalt-precorrin 6 + S-Adenosyl-L-homocysteine (R07773, EC 2.1.1.195). Catalysed by cobalt-precorrin-5B (C1)-methyltransferase: cbiD (MTBMA_c12040).
Step 9: Cobalt-precorrin 6 => Cobalt-dihydro-precorrin 6. Cobalt-precorrin 6 + NADH + H+ <=> Cobalt-dihydro-precorrin 6 + NAD+ (R05812, EC 1.3.1.106). Catalysed by precorrin-6A/cobalt-precorrin-6A reductase: cbiJ (MTBMA_c13840).
Step 10: Cobalt-dihydro-precorrin 6 => Cobalt-precorrin 7. Cobalt-dihydro-precorrin 6 + S-Adenosyl-L-methionine <=> Cobalt-precorrin 7 + S-Adenosyl-L-homocysteine + CO2 (R07774, EC 2.1.1.196). Catalysed by cobalt-precorrin-6B (C15)-methyltransferase: cbiT (MTBMA_c05960).
Step 11: Cobalt-precorrin 7 => Cobalt-precorrin 8. Cobalt-precorrin 7 + S-Adenosyl-L-methionine <=> Cobalt-precorrin 8 + S-Adenosyl-L-homocysteine (R07775, EC 2.1.1.289). Catalysed by cobalt-precorrin-7 (C5)-methyltransferase: cbiE (MTBMA_c00990).
Step 12: Cobalt-precorrin 8 <=> Cobyrinate (R05814, EC 5.4.99.60). Catalysed by precorrin-8X/cobalt-precorrin-8 methylmutase: cbiC (MTBMA_c06760).
Step 13: Cobyrinate => Cob(II)yrinate a,c diamide. Cobyrinate + 2 L-Glutamine + 2 ATP + 2 H2O <=> Cob(II)yrinate a,c diamide + 2 L-Glutamate + 2 ADP + 2 Orthophosphate (R05815, EC 6.3.5.11). Catalysed by cobyrinic acid a,c-diamide synthase: cbiA (MTBMA_c00460).

Reaction sequence 2:
Step 1: 2-Oxoglutarate + Acetyl-CoA => (R)-2-Hydroxybutane-1,2,4-tricarboxylate. Acetyl-CoA + H2O + 2-Oxoglutarate <=> (R)-2-Hydroxybutane-1,2,4-tricarboxylate + CoA (R00271, EC 2.3.3.14). Catalysed by methanogen homocitrate synthase: leuA2 (MTBMA_c02150).
Step 2: (R)-2-Hydroxybutane-1,2,4-tricarboxylate => (Z)-But-1-ene-1,2,4-tricarboxylate. (R)-2-Hydroxybutane-1,2,4-tricarboxylate <=> (Z)-But-1-ene-1,2,4-tricarboxylate + H2O (R03444, EC 4.2.1.114). Catalysed by methanogen homoaconitase large subunit: leuC1 (MTBMA_c02160); methanogen homoaconitase small subunit: leuD1 (MTBMA_c12270).
Step 3: (Z)-But-1-ene-1,2,4-tricarboxylate => Homoisocitrate. Homoisocitrate <=> (Z)-But-1-ene-1,2,4-tricarboxylate + H2O (R04371, EC 4.2.1.114). Catalysed by methanogen homoaconitase large subunit: leuC1; methanogen homoaconitase small subunit: leuD1.
Alternative to steps 2-3: (R)-2-Hydroxybutane-1,2,4-tricarboxylate <=> Homoisocitrate (R09720, EC 4.2.1.114). Catalysed by methanogen homoaconitase large subunit: leuC1; methanogen homoaconitase small subunit: leuD1.
Step 4: Homoisocitrate => 2-Oxoadipate. Homoisocitrate + NAD+ <=> 2-Oxoadipate + CO2 + NADH + H+ (R01934, EC 1.1.1.87). Catalysed by methanogen homoisocitrate dehydrogenase: MTBMA_c06370.
Step 5: 2-Oxoadipate + Acetyl-CoA => (R)-(Homo)2-citrate. 2-Oxoadipate + Acetyl-CoA + H2O <=> (R)-(Homo)2-citrate + CoA (R08331, EC 2.3.3.-). Catalysed by methanogen homocitrate synthase: leuA2.
Step 6: (R)-(Homo)2-citrate => cis-(Homo)2-aconitate. (R)-(Homo)2-citrate <=> cis-(Homo)2-aconitate + H2O (R10392, EC 4.2.1.114). Catalysed by methanogen homoaconitase large subunit: leuC1; methanogen homoaconitase small subunit: leuD1.
Step 7: cis-(Homo)2-aconitate => (-)-threo-Iso(homo)2-citrate. cis-(Homo)2-aconitate + H2O <=> (-)-threo-Iso(homo)2-citrate (R10393, EC 4.2.1.114). Catalysed by methanogen homoaconitase large subunit: leuC1; methanogen homoaconitase small subunit: leuD1.
Alternative to steps 6-7: (R)-(Homo)2-citrate <=> (-)-threo-Iso(homo)2-citrate (R10391, EC 4.2.1.114). Catalysed by methanogen homoaconitase large subunit: leuC1; methanogen homoaconitase small subunit: leuD1.
Step 8: (-)-threo-Iso(homo)2-citrate => 2-Oxopimelate. (-)-threo-Iso(homo)2-citrate + NAD+ <=> 2-Oxopimelate + CO2 + NADH + H+ (R08214, EC 1.1.1.-). Catalysed by methanogen homoisocitrate dehydrogenase: MTBMA_c06370.
Step 9: 2-Oxopimelate + Acetyl-CoA => (R)-(Homo)3-citrate. 2-Oxopimelate + Acetyl-CoA + H2O <=> (R)-(Homo)3-citrate + CoA (R08332, EC 2.3.3.-). Catalysed by methanogen homocitrate synthase: leuA2.
Step 10: (R)-(Homo)3-citrate => cis-(Homo)3-aconitate. (R)-(Homo)3-citrate <=> cis-(Homo)3-aconitate + H2O (R10395, EC 4.2.1.114). Catalysed by methanogen homoaconitase large subunit: leuC1; methanogen homoaconitase small subunit: leuD1.
Step 11: cis-(Homo)3-aconitate => (-)-threo-Iso(homo)3-citrate. cis-(Homo)3-aconitate + H2O <=> (-)-threo-Iso(homo)3-citrate (R10396, EC 4.2.1.114). Catalysed by methanogen homoaconitase large subunit: leuC1; methanogen homoaconitase small subunit: leuD1.
Alternative to steps 10-11: (R)-(Homo)3-citrate <=> (-)-threo-Iso(homo)3-citrate (R10394, EC 4.2.1.114). Catalysed by methanogen homoaconitase large subunit: leuC1; methanogen homoaconitase small subunit: leuD1.
Step 12: (-)-threo-Iso(homo)3-citrate => 2-Oxosuberate. (-)-threo-Iso(homo)3-citrate + NAD+ <=> 2-Oxosuberate + CO2 + NADH + H+ (R08215, EC 1.1.1.-). Catalysed by methanogen homoisocitrate dehydrogenase: MTBMA_c06370.

Reaction sequence 3:
Step 1: L-Glutamine => Carbamoyl phosphate. 2 ATP + L-Glutamine + HCO3- + H2O <=> 2 ADP + Orthophosphate + L-Glutamate + Carbamoyl phosphate (R00575, EC 6.3.5.5). Catalysed by carbamoyl-phosphate synthase large subunit: carB (MTBMA_c13790); carbamoyl-phosphate synthase small subunit: carA (MTBMA_c13800).
Step 2: Carbamoyl phosphate => N-Carbamoyl-L-aspartate. Carbamoyl phosphate + L-Aspartate <=> Orthophosphate + N-Carbamoyl-L-aspartate (R01397, EC 2.1.3.2). Catalysed by aspartate carbamoyltransferase catalytic subunit: pyrB (MTBMA_c00020); aspartate carbamoyltransferase regulatory subunit: pyrI (MTBMA_c12470).
Step 3: N-Carbamoyl-L-aspartate => (S)-Dihydroorotate. (S)-Dihydroorotate + H2O <=> N-Carbamoyl-L-aspartate (R01993, EC 3.5.2.3). Catalysed by dihydroorotase: pyrC (MTBMA_c15100).
Step 4: (S)-Dihydroorotate => Orotate. (S)-Dihydroorotate + NAD+ <=> Orotate + H+ + NADH (R01869, EC 1.3.1.14). Catalysed by dihydroorotate dehydrogenase electron transfer subunit: pyrK (MTBMA_c15970); dihydroorotate dehydrogenase (NAD+) catalytic subunit: pyrD (MTBMA_c15980).
Step 5: Orotate + 5-Phospho-alpha-D-ribose 1-diphosphate => Orotidine 5'-phosphate. Orotidine 5'-phosphate + Diphosphate <=> Orotate + 5-Phospho-alpha-D-ribose 1-diphosphate (R01870, EC 2.4.2.10). Catalysed by orotate phosphoribosyltransferase: pyrE1 (MTBMA_c04300).
Step 6: Orotidine 5'-phosphate => UMP. Orotidine 5'-phosphate <=> UMP + CO2 (R00965, EC 4.1.1.23). Catalysed by orotidine-5'-phosphate decarboxylase: pyrF (MTBMA_c05790).

Reaction sequence 4:
Step 1: 5-Amino-6-(1-D-ribitylamino)uracil => 5-Amino-5-(4-hydroxybenzyl)-6-(D-ribitylimino)-5,6-dihydrouracil. 5-Amino-6-(1-D-ribitylamino)uracil + L-Tyrosine + S-Adenosyl-L-methionine <=> 5-Amino-5-(4-hydroxybenzyl)-6-(D-ribitylimino)-5,6-dihydrouracil + Iminoglycine + L-Methionine + 5'-Deoxyadenosine (R12161, EC 2.5.1.147). Catalysed by 5-amino-6-(D-ribitylamino)uracil---L-tyrosine 4-hydroxyphenyl transferase: cofH (MTBMA_c12170).
Step 2: 5-Amino-5-(4-hydroxybenzyl)-6-(D-ribitylimino)-5,6-dihydrouracil => 7,8-Didemethyl-8-hydroxy-5-deazariboflavin. 5-Amino-5-(4-hydroxybenzyl)-6-(D-ribitylimino)-5,6-dihydrouracil + S-Adenosyl-L-methionine <=> 7,8-Didemethyl-8-hydroxy-5-deazariboflavin + Ammonia + L-Methionine + 5'-Deoxyadenosine (R12162, EC 4.3.1.32). Catalysed by 7,8-didemethyl-8-hydroxy-5-deazariboflavin synthase: cofG (MTBMA_c15760).
Step 3: New starting compound: (2S)-2-Phospholactate => (2S)-Lactyl-2-diphospho-5'-guanosine. (2S)-2-Phospholactate + GTP <=> (2S)-Lactyl-2-diphospho-5'-guanosine + Diphosphate (R09397, EC 2.7.7.68). Catalysed by 2-phospho-L-lactate/phosphoenolpyruvate guanylyltransferase: cofC (MTBMA_c09930).
Step 4: (2S)-Lactyl-2-diphospho-5'-guanosine + 7,8-Didemethyl-8-hydroxy-5-deazariboflavin => Coenzyme F420-0. 7,8-Didemethyl-8-hydroxy-5-deazariboflavin + (2S)-Lactyl-2-diphospho-5'-guanosine <=> Coenzyme F420-0 + GMP (R09398, EC 2.7.8.28). Catalysed by LPPG:FO 2-phospho-L-lactate transferase: cofD (MTBMA_c14000).
Step 5: Coenzyme F420-0 => Coenzyme F420-1. Coenzyme F420-0 + GTP + L-Glutamate <=> Coenzyme F420-1 + GDP + Orthophosphate (R09399, EC 6.3.2.31). Catalysed by coenzyme F420-0:L-glutamate ligase / coenzyme F420-1:gamma-L-glutamate ligase: cofE (MTBMA_c14010).
Step 6: Coenzyme F420-1 => Coenzyme F420. Coenzyme F420-1 + GTP + L-Glutamate <=> Coenzyme F420 + GDP + Orthophosphate (R09400, EC 6.3.2.34). Catalysed by coenzyme F420-0:L-glutamate ligase / coenzyme F420-1:gamma-L-glutamate ligase: cofE.

Reaction sequence 5:
Step 1: UMP <=> UDP. ATP + UMP <=> ADP + UDP (R00158, EC 2.7.4.22). Catalysed by uridylate kinase: pyrH (MTBMA_c12740).
Step 2: UDP <=> UTP. ATP + UDP <=> ADP + UTP (R00156, EC 2.7.4.6). Catalysed by nucleoside-diphosphate kinase: ndk (MTBMA_c07080).
Step 3: UTP => CTP. ATP + UTP + Ammonia <=> ADP + Orthophosphate + CTP (R00571, EC 6.3.4.2). Catalysed by CTP synthase: pyrG (MTBMA_c08140). Alternatively: ATP + UTP + L-Glutamine + H2O <=> ADP + Orthophosphate + CTP + L-Glutamate (R00573, EC 6.3.4.2). Catalysed by CTP synthase: pyrG.
Step 4: CTP <=> CDP. ATP + CDP <=> ADP + CTP (R00570, EC 2.7.4.6). Catalysed by nucleoside-diphosphate kinase: ndk.

Reaction sequence 6:
Step 1: GTP => (8S)-3',8-Cyclo-7,8-dihydroguanosine 5'-triphosphate. GTP + S-Adenosyl-L-methionine + Reduced acceptor <=> (8S)-3',8-Cyclo-7,8-dihydroguanosine 5'-triphosphate + 5'-Deoxyadenosine + L-Methionine + Acceptor (R09394, EC 4.1.99.22). Catalysed by GTP 3',8-cyclase: moaA (MTBMA_c01360), MTBMA_c05470.
Step 2: (8S)-3',8-Cyclo-7,8-dihydroguanosine 5'-triphosphate => Precursor Z. (8S)-3',8-Cyclo-7,8-dihydroguanosine 5'-triphosphate + H2O <=> Precursor Z + Diphosphate (R11372, EC 4.6.1.17). Catalysed by cyclic pyranopterin monophosphate synthase: moaC (MTBMA_c12050).
Step 3: Precursor Z => Molybdopterin. Precursor Z + 2 Thiocarboxy-[sulfur-carrier protein] <=> Molybdopterin + 2 Sulfur-carrier protein (R09395, EC 2.8.1.12). Catalysed by molybdopterin synthase catalytic subunit: moaE (MTBMA_c05990).
Step 4: Molybdopterin => Adenylated molybdopterin. ATP + Molybdopterin <=> Diphosphate + Adenylated molybdopterin (R09726, EC 2.7.7.75). Catalysed by molybdopterin adenylyltransferase: MTBMA_c04310.
Step 5: Adenylated molybdopterin => Molybdoenzyme molybdenum cofactor. Adenylated molybdopterin + Molybdate <=> Molybdoenzyme molybdenum cofactor + AMP + H2O (R09735, EC 2.10.1.1). Catalysed by molybdopterin molybdotransferase: moeA1 (MTBMA_c13850), moeA2 (MTBMA_c17560).

Reaction sequence 7 (genes listed for only part of it):
Step 1: Glycine + NAD+ => ADP-5-ethyl-4-methylthiazole-2-carboxylate. NAD+ + Glycine + Hydrogen sulfide <=> Nicotinamide + ADP-5-ethyl-4-methylthiazole-2-carboxylate + 3 H2O (R12026, EC 2.4.2.59). Catalysed by sulfide-dependent adenosine diphosphate thiazole synthase: MTBMA_c02060.
Step 2: ADP-5-ethyl-4-methylthiazole-2-carboxylate => 2-(2-Carboxy-4-methylthiazol-5-yl)ethyl phosphate. Reaction R10711. No gene is listed for this step.
Step 3: New starting compound: Aminoimidazole ribotide => 4-Amino-2-methyl-5-(phosphooxymethyl)pyrimidine. Aminoimidazole ribotide + S-Adenosyl-L-methionine <=> 4-Amino-2-methyl-5-(phosphooxymethyl)pyrimidine + 5'-Deoxyadenosine + L-Methionine + Formate + CO (R03472, EC 4.1.99.17). Catalysed by phosphomethylpyrimidine synthase: thiC1 (MTBMA_c01290), thiC2 (MTBMA_c01620).
Step 4: 4-Amino-2-methyl-5-(phosphooxymethyl)pyrimidine => 4-Amino-5-hydroxymethyl-2-methylpyrimidine diphosphate. ATP + 4-Amino-2-methyl-5-(phosphooxymethyl)pyrimidine <=> ADP + 4-Amino-5-hydroxymethyl-2-methylpyrimidine diphosphate (R04509, EC 2.7.4.7). Catalysed by hydroxymethylpyrimidine/phosphomethylpyrimidine kinase: thiD1 (MTBMA_c09940).
Step 5: 4-Amino-5-hydroxymethyl-2-methylpyrimidine diphosphate + 2-(2-Carboxy-4-methylthiazol-5-yl)ethyl phosphate => Thiamin monophosphate. 4-Amino-5-hydroxymethyl-2-methylpyrimidine diphosphate + 2-(2-Carboxy-4-methylthiazol-5-yl)ethyl phosphate <=> Thiamin monophosphate + Diphosphate + CO2 (R10712, EC 2.5.1.3). Catalysed by thiamine-phosphate diphosphorylase: thiD2 (MTBMA_c12580).
Step 6: Thiamin monophosphate => Thiamin diphosphate. ATP + Thiamin monophosphate <=> ADP + Thiamin diphosphate (R00617, EC 2.7.4.16). Catalysed by thiamine-monophosphate kinase: thiL (MTBMA_c17820).

Reaction sequence 8 (genes listed for only part of it):
Step 1: Phosphoenolpyruvate => (2R)-O-Phospho-3-sulfolactate. (2R)-O-Phospho-3-sulfolactate <=> Sulfite + Phosphoenolpyruvate (R07476, EC 4.4.1.19). Catalysed by phosphosulfolactate synthase: comA (MTBMA_c02530).
Step 2: (2R)-O-Phospho-3-sulfolactate => (2R)-3-Sulfolactate. (2R)-O-Phospho-3-sulfolactate + H2O <=> (2R)-3-Sulfolactate + Orthophosphate (R05789, EC 3.1.3.71). Catalysed by 2-phosphosulfolactate phosphatase: comB (MTBMA_c15590).
Step 3: (2R)-3-Sulfolactate => 3-Sulfopyruvate. (2R)-3-Sulfolactate + NAD+ <=> 3-Sulfopyruvate + NADH + H+ (R07136, EC 1.1.1.337). Catalysed by L-2-hydroxycarboxylate dehydrogenase (NAD+): comC (MTBMA_c15830).
Step 4: 3-Sulfopyruvate => Sulfoacetaldehyde. 3-Sulfopyruvate <=> Sulfoacetaldehyde + CO2 (R05774, EC 4.1.1.79). Catalysed by sulfopyruvate decarboxylase subunit alpha: comD (MTBMA_c15840); sulfopyruvate decarboxylase subunit beta: comE (MTBMA_c15850).
Step 5: Sulfoacetaldehyde => Coenzyme M. Reaction R09153. No gene is listed for this step.

Reaction sequence 9:
Step 1: IMP => N6-(1,2-Dicarboxyethyl)-AMP. GTP + IMP + L-Aspartate <=> GDP + Orthophosphate + N6-(1,2-Dicarboxyethyl)-AMP (R01135, EC 6.3.4.4). Catalysed by adenylosuccinate synthase: purA (MTBMA_c09950).
Step 2: N6-(1,2-Dicarboxyethyl)-AMP => AMP. N6-(1,2-Dicarboxyethyl)-AMP <=> Fumarate + AMP (R01083, EC 4.3.2.2). Catalysed by adenylosuccinate lyase: purB (MTBMA_c01210).
Step 3: AMP => ADP. ATP + AMP <=> 2 ADP (R00127, EC 2.7.4.3). Catalysed by adenylate kinase: adk (MTBMA_c02420), adkA (MTBMA_c05160); adenylate kinase: MTBMA_c02050.
Step 4: ADP => ATP. ATP + NDP <=> ADP + Nucleoside triphosphate (R00331, EC 2.7.4.6). Catalysed by nucleoside-diphosphate kinase: ndk.

Reaction sequence 10 (genes listed for only part of it):
Step 1: Uroporphyrinogen III => Precorrin 2. Reaction R03194 (cysG1), as in step 1 of reaction sequence 1.
Step 2: Precorrin 2 => Precorrin 3A. S-Adenosyl-L-methionine + Precorrin 2 <=> S-Adenosyl-L-homocysteine + Precorrin 3A + H+ (R03948, EC 2.1.1.130). Catalysed by precorrin-2/cobalt-factor-2 C20-methyltransferase: cbiL.
Step 3: Precorrin 3A => Precorrin 3B. Reaction R05217. No gene is listed for this step.
Step 4: Precorrin 3B => Precorrin 4. S-Adenosyl-L-methionine + Precorrin 3B <=> S-Adenosyl-L-homocysteine + Precorrin 4 (R05180, EC 2.1.1.131). Catalysed by precorrin-3B C17-methyltransferase / cobalt-factor III methyltransferase: cbiH.
Step 5: Precorrin 4 => Precorrin 5. S-Adenosyl-L-methionine + Precorrin 4 <=> S-Adenosyl-L-homocysteine + Precorrin 5 (R05181, EC 2.1.1.133). Catalysed by precorrin-4/cobalt-precorrin-4 C11-methyltransferase: cbiF.
Step 6: Precorrin 5 => Precorrin 6X. Reaction R05219. No gene is listed for this step.
Step 7: Precorrin 6X => Precorrin 6Y. Precorrin 6Y + NADP+ <=> Precorrin 6X + NADPH + H+ (R05150, EC 1.3.1.54). Catalysed by precorrin-6A/cobalt-precorrin-6A reductase: cbiJ.
Step 8: Precorrin 6Y => Precorrin 8X. Reaction R05149. No gene is listed for this step.
Step 9: Precorrin 8X <=> Hydrogenobyrinate (R05177, EC 5.4.99.61). Catalysed by precorrin-8X/cobalt-precorrin-8 methylmutase: cbiC.
Step 10: Hydrogenobyrinate => Hydrogenobyrinate a,c diamide. Hydrogenobyrinate + 2 L-Glutamine + 2 ATP + 2 H2O <=> Hydrogenobyrinate a,c diamide + 2 Orthophosphate + 2 L-Glutamate + 2 ADP (R05224, EC 6.3.5.9). Catalysed by cobyrinic acid a,c-diamide synthase: cbiA.
Step 11: Hydrogenobyrinate a,c diamide => Cob(II)yrinate a,c diamide. Hydrogenobyrinate a,c diamide + Cobalt ion + ATP + H2O <=> Cob(II)yrinate a,c diamide + Orthophosphate + ADP + H+ (R05227, EC 6.6.1.2). Catalysed by cobaltochelatase CobN: cobN2 (MTBMA_c09040), MTBMA_c10550, MTBMA_c10560, cobN3 (MTBMA_c17530).

Reaction sequence 11 (genes listed for only part of it):
Step 1: L-Glutamyl-tRNA(Glu) => (S)-4-Amino-5-oxopentanoate. L-Glutamyl-tRNA(Glu) + NADPH + H+ <=> (S)-4-Amino-5-oxopentanoate + tRNA(Glu) + NADP+ (R04109, EC 1.2.1.70). Catalysed by glutamyl-tRNA reductase: hemA (MTBMA_c13940).
Step 2: (S)-4-Amino-5-oxopentanoate => 5-Aminolevulinate. 5-Aminolevulinate <=> (S)-4-Amino-5-oxopentanoate (R02272, EC 5.4.3.8). Catalysed by glutamate-1-semialdehyde 2,1-aminomutase: hemL (MTBMA_c06770).
Step 3: 5-Aminolevulinate => Porphobilinogen. 2 5-Aminolevulinate <=> Porphobilinogen + 2 H2O (R00036, EC 4.2.1.24). Catalysed by porphobilinogen synthase: hemB (MTBMA_c11390).
Step 4: Porphobilinogen => Hydroxymethylbilane. 4 Porphobilinogen + H2O <=> Hydroxymethylbilane + 4 Ammonia (R00084, EC 2.5.1.61). Catalysed by hydroxymethylbilane synthase: hemC (MTBMA_c12690).
Step 5: Hydroxymethylbilane => Uroporphyrinogen III. Hydroxymethylbilane <=> Uroporphyrinogen III + H2O (R03165, EC 4.2.1.75). Catalysed by uroporphyrinogen-III synthase: hemD (MTBMA_c06170).
Step 6: Uroporphyrinogen III => Precorrin 2. Reaction R03194 (cysG1), as in step 1 of reaction sequence 1.
Step 7: Precorrin 2 => Sirohydrochlorin. Reaction R03947 (cysG2), as in step 2 of reaction sequence 1.
Step 8: Sirohydrochlorin => Siroheme. Reaction R02864. No gene is listed for this step.

Reaction sequence 12 (genes listed for only part of it):
Step 1: L-Aspartate => Iminoaspartate. L-Aspartate + NAD+ <=> Iminoaspartate + NADH + H+ (R07410, EC 1.4.1.21). Catalysed by aspartate dehydrogenase: nadX (MTBMA_c13590). Alternatively: L-Aspartate + NADP+ <=> Iminoaspartate + NADPH + H+ (R07407, EC 1.4.1.21). Catalysed by aspartate dehydrogenase: nadX.
Step 2: Iminoaspartate => Quinolinate. Quinolinate + 2 H2O + Orthophosphate <=> Iminoaspartate + Glycerone phosphate (R04292, EC 2.5.1.72). Catalysed by quinolinate synthase: nadA (MTBMA_c03970).
Step 3: Quinolinate => Nicotinate D-ribonucleotide. Nicotinate D-ribonucleotide + Diphosphate + CO2 <=> Quinolinate + 5-Phospho-alpha-D-ribose 1-diphosphate (R03348, EC 2.4.2.19). Catalysed by nicotinate-nucleotide pyrophosphorylase (carboxylating): nadC (MTBMA_c04020).
Step 4: Nicotinate D-ribonucleotide => Deamino-NAD+. Reaction R03005. No gene is listed for this step.
Step 5: Deamino-NAD+ => NAD+. ATP + Deamino-NAD+ + Ammonia <=> AMP + Diphosphate + NAD+ (R00189, EC 6.3.1.5). Catalysed by NAD+ synthase: nadE (MTBMA_c00950).

Reaction sequence 13 (genes listed for only part of it):
Step 1: GTP => 2,5-Diamino-6-(5-phospho-D-ribosylamino)pyrimidin-4(3H)-one. Reaction R00425. No gene is listed for this step.
Step 2: 2,5-Diamino-6-(5-phospho-D-ribosylamino)pyrimidin-4(3H)-one => 2,5-Diamino-6-(5-phospho-D-ribitylamino)pyrimidin-4(3H)-one. 2,5-Diamino-6-(5-phospho-D-ribosylamino)pyrimidin-4(3H)-one + NADH + H+ <=> 2,5-Diamino-6-(5-phospho-D-ribitylamino)pyrimidin-4(3H)-one + NAD+ (R09375, EC 1.1.1.302). Catalysed by 2,5-diamino-6-(ribosylamino)-4(3H)-pyrimidinone 5'-phosphate reductase: ribD (MTBMA_c06840). Alternatively: 2,5-Diamino-6-(5-phospho-D-ribosylamino)pyrimidin-4(3H)-one + NADPH + H+ <=> 2,5-Diamino-6-(5-phospho-D-ribitylamino)pyrimidin-4(3H)-one + NADP+ (R09376, EC 1.1.1.302). Catalysed by 2,5-diamino-6-(ribosylamino)-4(3H)-pyrimidinone 5'-phosphate reductase: ribD.
Step 3: 2,5-Diamino-6-(5-phospho-D-ribitylamino)pyrimidin-4(3H)-one => 5-Amino-6-(5'-phospho-D-ribitylamino)uracil. Reaction R09377. No gene is listed for this step.
Step 4: 5-Amino-6-(5'-phospho-D-ribitylamino)uracil => 5-Amino-6-(1-D-ribitylamino)uracil. Reaction R07280. No gene is listed for this step.
Step 5: New starting compound: D-Ribulose 5-phosphate => L-3,4-Dihydroxybutan-2-one 4-phosphate. D-Ribulose 5-phosphate <=> L-3,4-Dihydroxybutan-2-one 4-phosphate + Formate (R07281, EC 4.1.99.12). Catalysed by 3,4-dihydroxy 2-butanone 4-phosphate synthase: ribB (MTBMA_c00840).
Step 6: 5-Amino-6-(1-D-ribitylamino)uracil + L-3,4-Dihydroxybutan-2-one 4-phosphate => 6,7-Dimethyl-8-(D-ribityl)lumazine. 5-Amino-6-(1-D-ribitylamino)uracil + L-3,4-Dihydroxybutan-2-one 4-phosphate <=> 6,7-Dimethyl-8-(D-ribityl)lumazine + 2 H2O + Orthophosphate (R04457, EC 2.5.1.78). Catalysed by 6,7-dimethyl-8-ribityllumazine synthase: ribH (MTBMA_c17760).
Step 7: 6,7-Dimethyl-8-(D-ribityl)lumazine => Riboflavin. 2 6,7-Dimethyl-8-(D-ribityl)lumazine <=> Riboflavin + 5-Amino-6-(1-D-ribitylamino)uracil (R00066, EC 2.5.1.9). Catalysed by riboflavin synthase: ribC (MTBMA_c05840).
Step 8: Riboflavin => FMN. Reaction R00549. No gene is listed for this step.
Step 9: FMN => FAD. Reaction R00161. No gene is listed for this step.

Reaction sequence 14 (genes listed for only part of it):
Step 1: 3-Methyl-2-oxobutanoic acid => 2-Dehydropantoate. Reaction R01226. No gene is listed for this step.
Step 2: 2-Dehydropantoate => (R)-Pantoate. Reaction R02472. No gene is listed for this step.
Step 3: (R)-Pantoate => (R)-4-Phosphopantoate. ATP + (R)-Pantoate <=> ADP + (R)-4-Phosphopantoate (R09378, EC 2.7.1.169). Catalysed by pantoate kinase: MTBMA_c09580.
Step 4: (R)-4-Phosphopantoate => D-4'-Phosphopantothenate. ATP + (R)-4-Phosphopantoate + beta-Alanine <=> AMP + Diphosphate + D-4'-Phosphopantothenate (R09379, EC 6.3.2.36). Catalysed by 4-phosphopantoate---beta-alanine ligase: MTBMA_c08300.
Step 5: D-4'-Phosphopantothenate => (R)-4'-Phosphopantothenoyl-L-cysteine. CTP + D-4'-Phosphopantothenate + L-Cysteine <=> CMP + Diphosphate + (R)-4'-Phosphopantothenoyl-L-cysteine (R04231, EC 6.3.2.5). Catalysed by phosphopantothenoylcysteine decarboxylase / phosphopantothenate---cysteine ligase: coaBC (MTBMA_c16010).
Step 6: (R)-4'-Phosphopantothenoyl-L-cysteine => Pantetheine 4'-phosphate. (R)-4'-Phosphopantothenoyl-L-cysteine <=> Pantetheine 4'-phosphate + CO2 (R03269, EC 4.1.1.36). Catalysed by phosphopantothenoylcysteine decarboxylase / phosphopantothenate---cysteine ligase: coaBC.
Step 7: Pantetheine 4'-phosphate => Dephospho-CoA. ATP + Pantetheine 4'-phosphate <=> Diphosphate + Dephospho-CoA (R03035, EC 2.7.7.3). Catalysed by pantetheine-phosphate adenylyltransferase: coaD (MTBMA_c04650).
Step 8: Dephospho-CoA => CoA. GTP + Dephospho-CoA <=> GDP + CoA (R12608, EC 2.7.1.237). Catalysed by GTP-dependent dephospho-CoA kinase: MTBMA_c07160.

Reaction sequence 15 (genes listed for only part of it):
Step 1: D-Glyceraldehyde 3-phosphate => (5-Formylfuran-3-yl)methyl phosphate. (5-Formylfuran-3-yl)methyl phosphate + Orthophosphate + 2 H2O <=> 2 D-Glyceraldehyde 3-phosphate (R10935, EC 4.2.3.153). Catalysed by (5-formylfuran-3-yl)methyl phosphate synthase: MTBMA_c05910.
Step 2: (5-Formylfuran-3-yl)methyl phosphate => [5-(Aminomethyl)furan-3-yl]methyl phosphate. Reaction R11038. No gene is listed for this step.
Step 3: [5-(Aminomethyl)furan-3-yl]methyl phosphate => [5-(Aminomethyl)furan-3-yl]methyl diphosphate. [5-(Aminomethyl)furan-3-yl]methyl phosphate + ATP <=> [5-(Aminomethyl)furan-3-yl]methyl diphosphate + ADP (R11039, EC 2.7.4.31). Catalysed by 5-(aminomethyl)-3-furanmethanol phosphate kinase: MTBMA_c02760.
Step 4: New starting compound: L-Tyrosine => Tyramine. L-Tyrosine <=> Tyramine + CO2 (R00736, EC 4.1.1.25). Catalysed by tyrosine decarboxylase / aspartate 1-decarboxylase: mfnA (MTBMA_c15000).
Step 5: Tyramine => gamma-Glutamyltyramine. ATP + Tyramine + L-Glutamate <=> ADP + Orthophosphate + gamma-Glutamyltyramine (R10902, EC 6.3.4.24). Catalysed by tyramine---L-glutamate ligase: MTBMA_c12330.
Step 6: [5-(Aminomethyl)furan-3-yl]methyl diphosphate + gamma-Glutamyltyramine => (4-{4-[2-(gamma-L-Glutamylamino)ethyl]phenoxymethyl}furan-2-yl)methanamine. [5-(Aminomethyl)furan-3-yl]methyl diphosphate + gamma-Glutamyltyramine <=> (4-{4-[2-(gamma-L-Glutamylamino)ethyl]phenoxymethyl}furan-2-yl)methanamine + Diphosphate (R11040, EC 2.5.1.131). Catalysed by (4-(4-[2-(gamma-L-glutamylamino)ethyl]phenoxymethyl)furan-2-yl)methanamine synthase: MTBMA_c12320.

Reaction sequence 16 (genes listed for only part of it):
Step 1: Sirohydrochlorin => Nickel-sirohydrochlorin. Sirohydrochlorin + Nickel(2+) <=> Nickel-sirohydrochlorin + 2 H+ (R11626, EC 4.99.1.11). Catalysed by sirohydrochlorin cobalto/nickelchelatase: cbiX.
Step 2: Nickel-sirohydrochlorin => Nickel-sirohydrochlorin a,c-diamide. Reaction R11627. No gene is listed for this step.
Step 3: Nickel-sirohydrochlorin a,c-diamide => 15,17(3)-Seco-F430-17(3)-acid. ATP + Nickel-sirohydrochlorin a,c-diamide + 3 Reduced acceptor + H2O <=> ADP + Orthophosphate + 15,17(3)-Seco-F430-17(3)-acid + 3 Acceptor (R11628, EC 6.3.3.7). Catalysed by Ni-sirohydrochlorin a,c-diamide reductive cyclase subunit CfbC: nifH2 (MTBMA_c10230); Ni-sirohydrochlorin a,c-diamide reductive cyclase subunit CfbD: MTBMA_c01050.
Step 4: 15,17(3)-Seco-F430-17(3)-acid => Coenzyme F430. 15,17(3)-Seco-F430-17(3)-acid + ATP <=> Coenzyme F430 + ADP + Orthophosphate (R11629, EC 6.4.1.9). Catalysed by coenzyme F430 synthetase: murF (MTBMA_c12680).

Further reactions:
L-Glutamate => L-Glutamyl-tRNA(Glu). tRNA(Glu) + L-Glutamate + ATP <=> L-Glutamyl-tRNA(Glu) + Diphosphate + AMP (R05578, EC 6.1.1.17). Catalysed by glutamyl-tRNA synthetase: gltX (MTBMA_c05400).
Adenylyl-[sulfur-carrier protein] => Thiocarboxy-[sulfur-carrier protein]. [Enzyme]-S-sulfanylcysteine + Adenylyl-[sulfur-carrier protein] + Reduced acceptor <=> AMP + Thiocarboxy-[sulfur-carrier protein] + [Enzyme]-cysteine + Acceptor (R07461, EC 2.8.1.4). Catalysed by tRNA uracil 4-sulfurtransferase: thiI (MTBMA_c02640).
1,4-Dihydroxy-2-naphthoate + all-trans-Polyprenyl diphosphate => Demethylmenaquinol. all-trans-Polyprenyl diphosphate + 1,4-Dihydroxy-2-naphthoate <=> Demethylmenaquinol + Diphosphate + CO2 (R10757, EC 2.5.1.74). Catalysed by 1,4-dihydroxy-2-naphthoate polyprenyltransferase: MTBMA_c03750.
4-Hydroxy-3-polyprenylbenzoate => 2-Polyprenylphenol. 2-Polyprenylphenol + CO2 <=> 4-Hydroxy-3-polyprenylbenzoate (R04985, EC 4.1.1.98). Catalysed by flavin prenyltransferase: MTBMA_c05970.
Adenosyl cobyrinate a,c diamide => Adenosyl cobyrinate hexaamide. Adenosyl cobyrinate a,c diamide + 4 L-Glutamine + 4 ATP + 4 H2O <=> Adenosyl cobyrinate hexaamide + 4 L-Glutamate + 4 Orthophosphate + 4 ADP (R05225, EC 6.3.5.10). Catalysed by adenosylcobyric acid synthase: cbiP (MTBMA_c11830).
Adenosyl cobyrinate hexaamide => Adenosyl cobinamide. ATP + Adenosyl cobyrinate hexaamide + (R)-1-Aminopropan-2-ol <=> ADP + Orthophosphate + Adenosyl cobinamide (R07302, EC 6.3.1.10). Catalysed by adenosylcobinamide-phosphate synthase: cbiB (MTBMA_c17960).
Adenosyl cobyrinate hexaamide => Adenosyl cobinamide phosphate. Adenosyl cobyrinate hexaamide + D-1-Aminopropan-2-ol O-phosphate + ATP <=> Adenosyl cobinamide phosphate + ADP + Orthophosphate (R06529, EC 6.3.1.10). Catalysed by adenosylcobinamide-phosphate synthase: cbiB.
Adenosine-GDP-cobinamide + alpha-Ribazole => Cobamide coenzyme. Cobamide coenzyme + GMP <=> Adenosine-GDP-cobinamide + alpha-Ribazole (R05223, EC 2.7.8.26). Catalysed by adenosylcobinamide-GDP ribazoletransferase: cobS (MTBMA_c14960).
D-Mannose 1-phosphate => GDP-mannose. GTP + D-Mannose 1-phosphate <=> Diphosphate + GDP-mannose (R00885, EC 2.7.7.13). Catalysed by mannose-1-phosphate guanylyltransferase: MTBMA_c03350.
D-Glucose 1-phosphate => UDP-glucose. UTP + D-Glucose 1-phosphate <=> Diphosphate + UDP-glucose (R00289, EC 2.7.7.9). Catalysed by UTP--glucose-1-phosphate uridylyltransferase: galU (MTBMA_c10160).
L-Valine <=> 3-Methyl-2-oxobutanoic acid. L-Valine + 2-Oxoglutarate <=> 3-Methyl-2-oxobutanoic acid + L-Glutamate (R01214, EC 2.6.1.42). Catalysed by branched-chain amino acid aminotransferase: ilvE (MTBMA_c00170).
L-Aspartate => beta-Alanine. L-Aspartate <=> beta-Alanine + CO2 (R00489, EC 4.1.1.11). Catalysed by tyrosine decarboxylase / aspartate 1-decarboxylase: mfnA.
Tetrahydrofolate => 5,10-Methylenetetrahydrofolate. 5,10-Methylenetetrahydrofolate + Glycine + H2O <=> Tetrahydrofolate + L-Serine (R00945, EC 2.1.2.1). Catalysed by glycine hydroxymethyltransferase: glyA (MTBMA_c17670).
D-Ribose 5-phosphate + D-Glyceraldehyde 3-phosphate + L-Glutamine => Pyridoxal phosphate. D-Ribose 5-phosphate + D-Glyceraldehyde 3-phosphate + L-Glutamine <=> Pyridoxal phosphate + L-Glutamate + 3 H2O + Orthophosphate (R10089, EC 4.3.3.6). Catalysed by pyridoxal 5'-phosphate synthase pdxS subunit: pdxS (MTBMA_c10480); pyridoxal 5'-phosphate synthase pdxT subunit: MTBMA_c06410.
Phylloquinone => Phylloquinol. Phylloquinone + NADH + H+ <=> Phylloquinol + NAD+ (R03816, EC 1.6.5.2). Catalysed by NAD(P)H dehydrogenase (quinone): MTBMA_c07320.
7,8-Dihydroneopterin 3'-triphosphate => 6-Pyruvoyltetrahydropterin. 7,8-Dihydroneopterin 3'-triphosphate <=> 6-Pyruvoyltetrahydropterin + Triphosphate (R04286, EC 4.2.3.12). Catalysed by 6-pyruvoyltetrahydropterin/6-carboxytetrahydropterin synthase: MTBMA_c16130.
4-Methyl-5-(2-phosphooxyethyl)thiazole + 4-Amino-5-hydroxymethyl-2-methylpyrimidine diphosphate => Thiamin monophosphate. 4-Amino-5-hydroxymethyl-2-methylpyrimidine diphosphate + 4-Methyl-5-(2-phosphooxyethyl)thiazole <=> Diphosphate + Thiamin monophosphate (R03223, EC 2.5.1.3). Catalysed by thiamine-phosphate diphosphorylase: thiD2.
Menaquinone => Menaquinol. Menaquinone + H+ + NADH <=> Menaquinol + NAD+ (R02964, EC 1.6.5.2). Catalysed by NAD(P)H dehydrogenase (quinone): MTBMA_c07320.
NAD+ => NADP+. ATP + NAD+ <=> ADP + NADP+ (R00104, EC 2.7.1.23). Catalysed by NAD+ kinase: ppnK (MTBMA_c12670).
6-Hydroxymethyl-7,8-dihydropterin diphosphate => N-[(7,8-Dihydropterin-6-yl)methyl]-4-(beta-D-ribofuranosyl)aniline 5'-phosphate. 6-Hydroxymethyl-7,8-dihydropterin diphosphate + 4-(beta-D-Ribofuranosyl)aniline 5'-phosphate <=> N-[(7,8-Dihydropterin-6-yl)methyl]-4-(beta-D-ribofuranosyl)aniline 5'-phosphate + Diphosphate (R10339, EC 2.5.1.105). Catalysed by 7,8-dihydropterin-6-yl-methyl-4-(beta-D-ribofuranosyl)aminobenzene 5'-phosphate synthase: MTBMA_c14860.
4-Amino-5-hydroxymethyl-2-methylpyrimidine => 4-Amino-2-methyl-5-(phosphooxymethyl)pyrimidine. ATP + 4-Amino-5-hydroxymethyl-2-methylpyrimidine <=> ADP + 4-Amino-2-methyl-5-(phosphooxymethyl)pyrimidine (R03471, EC 2.7.1.49). Catalysed by hydroxymethylpyrimidine/phosphomethylpyrimidine kinase: thiD1.
Enzyme N6-(dihydrolipoyl)lysine <=> Enzyme N6-(lipoyl)lysine. Enzyme N6-(dihydrolipoyl)lysine + NAD+ <=> Enzyme N6-(lipoyl)lysine + NADH + H+ (R07618, EC 1.8.1.4). Catalysed by dihydrolipoyl dehydrogenase: MTBMA_c02310.
L-Methionine => S-Adenosyl-L-methionine. Orthophosphate + Diphosphate + S-Adenosyl-L-methionine <=> ATP + L-Methionine + H2O (R00177, EC 2.5.1.6). Catalysed by S-adenosylmethionine synthetase: metK (MTBMA_c17630).
7,8-Dihydromethanopterin => 5,6,7,8-Tetrahydromethanopterin. 5,6,7,8-Tetrahydromethanopterin + Acceptor <=> 7,8-Dihydromethanopterin + Reduced acceptor (R10802, EC 1.5.99.15). Catalysed by dihydromethanopterin reductase (acceptor): MTBMA_c17660.

The pathway described above: Biosynthesis of cofactors - Methanothermobacter marburgensis
KEGG pathway mmg01240
Class: Pathway map

Modules complete in this genome:
Coenzyme M biosynthesis (M00358)
Adenine ribonucleotide biosynthesis, IMP => ADP,ATP (M00049)
De novo pyrimidine biosynthesis, glutamine (+ PRPP) => UMP (M00051)
Pyrimidine ribonucleotide biosynthesis, UMP => UDP/UTP,CDP/CTP (M00052)
F420 biosynthesis, archaea (M00378)
2-Oxocarboxylic acid chain extension, 2-oxoglutarate => 2-oxoadipate => 2-oxopimelate => 2-oxosuberate (M00608)
Molybdenum cofactor biosynthesis, GTP => molybdenum cofactor (M00880)
Pyridoxal phosphate biosynthesis, R5P + glyceraldehyde-3P + glutamine => pyridoxal-P (M00916)
Thiamine biosynthesis, archaea, AIR (+ NAD+) => TMP/TPP (M00896)
Cobalamin biosynthesis, anaerobic, uroporphyrinogen III => sirohydrochlorin => cobyrinate a,c-diamide (M00924)
